Inositol phosphate metabolism in Microcystis aeruginosa PCC 9808
Subsystem of Microcystis_aeruginosa_PCC_9808_net_KBase_model (jackmeersman/ComputationalBiologyResearch), a genome-scale metabolic model of Microcystis aeruginosa PCC 9808. It holds 4 reactions and 2 genes.
The model file names no subsystems; reactions are grouped by the subsystem or pathway that their identifiers have in BiGG, VMH, KEGG or MetaCyc, so a group may be only a fragment of its pathway.

- H2O + Inositol 1-phosphate => Phosphate + L-Inositol in the cytosol_0. 1D myo Inositol 1 phosphate phosphohydrolase (EC 3.1.3.25), encoded by kb|g.24955.CDS.3975.
- H2O + 1-Phosphatidyl-1D-myo-inositol 3,4-bisphosphate <=> Phosphate + H+ + 1-Phosphatidyl-1D-myo-inositol 3-phosphate in the cytosol_0. 1-phosphatidyl-1D-myo-inositol-3,4-bisphosphate 4-phosphohydrolase (EC 3.1.3.66), encoded by kb|g.24955.CDS.4867.
- H2O + Inositol 3,4-bisphosphate <=> Phosphate + 2 H+ + Inositol 3-phosphate in the cytosol_0. D-myo-Inositol-3,4-bisphosphate 4-phosphohydrolase (EC 3.1.3.66), encoded by kb|g.24955.CDS.4867.
- H2O + Inositol 4-phosphate => Phosphate + L-Inositol in the cytosol_0. 1D myo Inositol 4 phosphate phosphohydrolase (EC 3.1.3.25), encoded by kb|g.24955.CDS.3975.

Genes: kb|g.24955.CDS.3975, kb|g.24955.CDS.4867